Organism: Bos taurus
Category: Metabolite Pathway / Metabolic
Propagated by homology from SMP0022341

Description:
A triglyceride (TG, triacylglycerol, TAG, or triacylglyceride) is an ester derived from glycerol and three fatty acids. Triglycerides are the main constituents of body fat in humans and other animals, as well as vegetable fat. They are also present in the blood to enable the bidirectional transference of adipose fat and blood glucose from the liver, and are a major component of human skin oils (Wikipedia). De novo biosynthesis of triglycerides is also known as the phosphatidic acid pathway, and it is mainly associated with the liver and adipose tissue. All membrane-localized enzymes are coloured dark green in the image. First, dihydroxyacetone phosphate (or glycerone phosphate) from glycolysis is used by the cytosolic enzyme glycerol-3-phosphate dehydrogenase [NAD(+)] to synthesize sn-glycerol 3-phosphate. Second, the mitochondrial outer membrane enzyme glycerol-3-phosphate acyltransferase esterifies an acyl-group to the sn-1 position of sn-glycerol 3-phosphate to form 1-acyl-sn-glycerol 3-phosphate (lysophosphatidic acid or LPA). The next three steps are localized to the endoplasmic reticulum membrane. The enzyme 1-acyl-sn-glycerol-3-phosphate acyltransferase converts LPA into phosphatidic acid (1,2-diacyl-sn-glycerol 3-phosphate) by esterifying an acyl-group to the sn-2 position of the glycerol backbone. Next, magnesium-dependent phosphatidate phosphatase catalyzes the conversion of phosphatidic acid into diacylglycerol. Last, the enzyme diacylglycerol O-acyltransferase synthesizes triacylglycerol from diacylglycerol and a fatty acyl-CoA.

Reactions:
1. NADH + Dihydroxyacetone phosphate + Hydrogen Ion => NAD + Glycerol 3-phosphate; catalysed by Glycerol-3-phosphate dehydrogenase [NAD(+)], cytoplasmic (GPD1)
2. Oleoyl-CoA + Glycerol 3-phosphate => Coenzyme A + LPA(18:1(9Z)/0:0); catalysed by Dihydroxyacetone phosphate acyltransferase (GNPAT)
3. Transport: LPA(18:1(9Z)/0:0) [Mitochondrial Outer Membrane] => LPA(18:1(9Z)/0:0) [Endoplasmic Reticulum Membrane]
4. LPA(18:1(9Z)/0:0) + Erucoyl-CoA => Coenzyme A + PA(18:1(9Z)/22:1(13Z)); catalysed by 1-acyl-sn-glycerol-3-phosphate acyltransferase alpha (AGPAT1)
5. Water + PA(18:1(9Z)/22:1(13Z)) => DG(18:1(9Z)/22:1(13Z)/0:0) + Phosphate; catalysed by Lipin 1 (LPIN1)
6. DG(18:1(9Z)/22:1(13Z)/0:0) + Adrenoyl-CoA => Coenzyme A + TG(18:1(9Z)/22:1(13Z)/22:4(7Z,10Z,13Z,16Z)); catalysed by Diacylglycerol O-acyltransferase 1 (DGAT1)

Linked pathways:
Glycolysis via Dihydroxyacetone phosphate

Proteins:
Glycerol-3-phosphate dehydrogenase [NAD(+)], cytoplasmic (GPD1, Q5EA88); Dihydroxyacetone phosphate acyltransferase (GNPAT, A4IF87); Lipin 1 (LPIN1, E1BPE8); Diacylglycerol O-acyltransferase 1 (DGAT1, Q8MK44); 1-acyl-sn-glycerol-3-phosphate acyltransferase alpha (AGPAT1, Q95JH2)

Metabolites:
Adrenoyl-CoA; Coenzyme A; DG(18:1(9Z)/22:1(13Z)/0:0); Dihydroxyacetone phosphate; Erucoyl-CoA; Glycerol 3-phosphate; Hydrogen Ion; LPA(18:1(9Z)/0:0); NAD; NADH; Oleoyl-CoA; PA(18:1(9Z)/22:1(13Z)); Phosphate; TG(18:1(9Z)/22:1(13Z)/22:4(7Z,10Z,13Z,16Z)); Water

References:
PMID 8944226, PMID 16305752, PMID 11860120, PMID 19393038, PMID 11827942, PMID 12077321

Pathway: De Novo Triacylglycerol Biosynthesis TG(18:1(9Z)/22:1(13Z)/22:4(7Z,10Z,13Z,16Z)) (SMP0075346, PW076362)